Generated from BioCyc Pathway/Genome Database (bernardnguyen/RetSynth): vindoline, vindorosine and vinblastine biosynthesis
Organism: an organism or community that the file does not name
8 reactions and 5 genes.

1. 1.14.13.73-RXN
   tabersonine + oxygen + NADPH + H+ -> 16-hydroxytabersonine + H2O + NADP+  (CCO-CYTOSOL)
   Genes: () or (G-6022)

2. 2.1.1.94-RXN
   S-adenosyl-L-methionine + 16-hydroxytabersonine -> H+ + S-adenosyl-L-homocysteine + 16-methoxytabersonine  (CCO-CYTOSOL)
   Genes: G-12430

3. rxn04087
   16-methoxytabersonine + H2O -> 3-hydroxy-16-methoxy-2,3-dihydrotabersonine  (CCO-CYTOSOL)

4. 2.1.1.99-RXN
   S-adenosyl-L-methionine + 3-hydroxy-16-methoxy-2,3-dihydrotabersonine -> H+ + S-adenosyl-L-homocysteine + desacetoxyvindoline  (CCO-CYTOSOL)
   Genes: G-12429

5. 1.14.11.20-RXN
   desacetoxyvindoline + 2-oxoglutarate + oxygen -> 17-O-deacetylvindoline + succinate + CO2  (CCO-CYTOSOL)
   Genes: G-9529

6. 2.3.1.107-RXN
   17-O-deacetylvindoline + acetyl-CoA -> vindoline + CoA  (CCO-CYTOSOL)
   Genes: G-9532

7. RXN-8201
   vindoline + catharanthine -> alpha-3',4'-anhydrovinblastine  (CCO-CYTOSOL)

8. RXN-12023
   alpha-3',4'-anhydrovinblastine + H2O -> vinblastine  (CCO-CYTOSOL)